# Phosphatidylcholine Biosynthesis PC(14:1(11Z)/18:1(9Z)) (SMP0002596, PW002866)

Organism: Saccharomyces cerevisiae
Category: Metabolite Pathway / Metabolic

## Summary
Phosphatidyl ethanolamine reacts with S-adenosylmethionine through a phosphatdylethanolamine N-methyltransferase resulting in the release of hydrogen ion and S-adenosylhomocysteine an a PE-NMe. The PE-NMe reacts with S'-adenosylmethionine through a phosphotidyl-N-methylethanolamine N-methyltransferase resulting in the release of hydrogen ion, s-adenosylhomocysteine and PE-NMe2. The PE-NMe2 reacts with s-adenosylmethionine through a phosphotidyl-N-methylethanolamine N-methyltransferase resuilting in the release of hydrogen ion, s-adenosylhomocysteine and PC

## Proteins
Phosphatidyl-N-methylethanolamine N-methyltransferase (OPI3, P05375); Phosphatidylethanolamine N-methyltransferase (CHO2, P05374)

## Metabolites
Hydrogen Ion; PC(14:1(11Z)/18:1(9Z)); PE(14:1(11Z)/18:1(9Z)); PE-NMe(14:1(11Z)/18:1(9Z)); PE-NMe2(14:1(11Z)/18:1(9Z)); S-Adenosylhomocysteine; S-Adenosylmethionine

## Steps
1. PE(14:1(11Z)/18:1(9Z)) + S-Adenosylmethionine => S-Adenosylhomocysteine + PE-NMe(14:1(11Z)/18:1(9Z)) + Hydrogen Ion; catalysed by Phosphatidylethanolamine N-methyltransferase (CHO2); EC 2.1.1.17
2. PE-NMe(14:1(11Z)/18:1(9Z)) + S-Adenosylmethionine => PE-NMe2(14:1(11Z)/18:1(9Z)) + S-Adenosylhomocysteine + Hydrogen Ion; catalysed by Phosphatidyl-N-methylethanolamine N-methyltransferase (OPI3); EC 2.1.1.17,2.1.1.71
3. PE-NMe2(14:1(11Z)/18:1(9Z)) + S-Adenosylmethionine => S-Adenosylhomocysteine + Hydrogen Ion + PC(14:1(11Z)/18:1(9Z)); catalysed by Phosphatidyl-N-methylethanolamine N-methyltransferase (OPI3)

## References
PMID 20656373, PMID 11115895, PMID 16246068, PMID 8585325, PMID 2445736, PMID 9169869, PMID 8840504, PMID 8641269